# Cardiolipin Biosynthesis CL(a-13:0/i-18:0/i-14:0/i-24:0) (SMP0047350, PW048256)

Organism: Homo sapiens
Category: Disease

## Reactions and transport
1. NADH + Dihydroxyacetone phosphate + Hydrogen Ion => NAD + Glycerol 3-phosphate; catalysed by Glycerol-3-phosphate dehydrogenase [NAD(+)], cytoplasmic (GPD1)
2. Anteisotridecanoyl-CoA + Glycerol 3-phosphate => Coenzyme A + LPA(a-13:0/0:0); catalysed by Glycerol-3-phosphate acyltransferase 1, mitochondrial (GPAM)
3. Isooctadecanoyl-CoA + LPA(a-13:0/0:0) => Coenzyme A + PA(a-13:0/i-18:0); catalysed by 1-acyl-sn-glycerol-3-phosphate acyltransferase epsilon (AGPAT5)
4. Cytidine triphosphate + PA(a-13:0/i-18:0) => CDP-DG(a-13:0/i-18:0) + Pyrophosphate; catalysed by Phosphatidate cytidylyltransferase 2 (CDS2); EC 2.7.7.41
5. CDP-DG(a-13:0/i-18:0) + Glycerol 3-phosphate => Cytidine monophosphate + PGP(a-13:0/i-18:0); catalysed by CDP-diacylglycerol--glycerol-3-phosphate 3-phosphatidyltransferase, mitochondrial (PGS1); EC 2.7.8.5
6. Water + PGP(a-13:0/i-18:0) => PG(a-13:0/i-18:0) + Phosphate; catalysed by Phosphatidylglycerophosphatase and protein-tyrosine phosphatase 1 (PTPMT1)
7. PG(a-13:0/i-18:0) + CDP-DG(i-14:0/i-24:0) => Cytidine monophosphate + CL(a-13:0/i-18:0/i-14:0/i-24:0); catalysed by Cardiolipin synthase (CRLS1)

## Linked pathways
Glycolysis via Dihydroxyacetone phosphate

## Proteins
Phosphatidate cytidylyltransferase 2 (CDS2, O95674); Cardiolipin synthase (CRLS1, Q9UJA2); CDP-diacylglycerol--glycerol-3-phosphate 3-phosphatidyltransferase, mitochondrial (PGS1, Q32NB8); Glycerol-3-phosphate acyltransferase 1, mitochondrial (GPAM, Q9HCL2); Glycerol-3-phosphate dehydrogenase [NAD(+)], cytoplasmic (GPD1, P21695); Phosphatidylglycerophosphatase and protein-tyrosine phosphatase 1 (PTPMT1, Q8WUK0); 1-acyl-sn-glycerol-3-phosphate acyltransferase epsilon (AGPAT5, Q9NUQ2)

## Metabolites
Anteisotridecanoyl-CoA; CDP-DG(a-13:0/i-18:0); CDP-DG(i-14:0/i-24:0); CL(a-13:0/i-18:0/i-14:0/i-24:0); Coenzyme A; Cytidine monophosphate; Cytidine triphosphate; Dihydroxyacetone phosphate; Glycerol 3-phosphate; Hydrogen Ion; Isooctadecanoyl-CoA; LPA(a-13:0/0:0); NAD; NADH; PA(a-13:0/i-18:0); PG(a-13:0/i-18:0); PGP(a-13:0/i-18:0); Phosphate; Pyrophosphate; Water

## Summary
Cardiolipin (CL) is an important component of the inner mitochondrial membrane where it constitutes about 20% of the total lipid composition. It is essential for the optimal function of numerous enzymes that are involved in mitochondrial energy metabolism. (Wikipedia) Cardiolipin biosynthesis occurs mainly in the mitochondria, but there also exists an alternative synthesis route for CDP-diacylglycerol that takes place in the endoplasmic reticulum. This second route may supplement this pathway. All membrane-localized enzymes are coloured dark green in the image. First, dihydroxyacetone phosphate (or glycerone phosphate) from glycolysis is used by the cytosolic enzyme glycerol-3-phosphate dehydrogenase [NAD(+)] to synthesize sn-glycerol 3-phosphate. Second, the mitochondrial outer membrane enzyme glycerol-3-phosphate acyltransferase esterifies an acyl-group to the sn-1 position of sn-glycerol 3-phosphate to form 1-acyl-sn-glycerol 3-phosphate (lysophosphatidic acid or LPA). Third, the enzyme 1-acyl-sn-glycerol-3-phosphate acyltransferase converts LPA into phosphatidic acid (PA or 1,2-diacyl-sn-glycerol 3-phosphate) by esterifying an acyl-group to the sn-2 position of the glycerol backbone. PA is then transferred to the inner mitochondrial membrane to continue cardiolipin synthesis. Fourth, magnesium-dependent phosphatidate cytidylyltransferase catalyzes the conversion of PA into CDP-diacylglycerol. Fifth, CDP-diacylglycerol--glycerol-3-phosphate 3-phosphatidyltransferase synthesizes phosphatidylglycerophosphate (PGP). Sixth, phosphatidylglycerophosphatase and protein-tyrosine phosphatase dephosphorylates PGP to form phosphatidylglycerol (PG). Last, cardiolipin synthase catalyzes the synthesis of cardiolipin by transferring a phosphatidyl group from a second CDP-diacylglycerol to PG. It requires a divalent metal cation cofactor. Newly synthesized cardiolipins undergo remodeling, a process carried out by the enzyme tafazzin. A mutated tafazzin gene disrupts this post-synthetic remodeling and causes Barth syndrome (BTHS), an X-linked human disease (PMID: 16973164). BTHS patients seem to lack acyl specificity and consequently, many potential cardiolipin species can exist (PMID: 16226238).

## References
PMID 16678169, PMID 21173190, PMID 22409430, PMID 18238778, PMID 16460752, PMID 24549054, PMID 7772607, PMID 14702039, PMID 17974005